One subsystem of Phenylobacterium-zucineum (paromita98/RECONSTRUCTION-OF-GENOME-SCALE-METABOLIC-MODEL), a genome-scale metabolic model of Phenylobacterium zucineum: 6 reactions and 4 genes.

1. Glycolate oxidase, EC 1.1.99.14
   Glycolate + Ubiquinone-8 -> Glyoxalate + Ubiquinol-8  (cytosol)
   Genes: NC_011144_1_3441906_3440689 and NC_011144_1_3444520_3443075

2. glyoxylate carboxy-lyase (dimerizing; tartronate-semialdehyde-forming), EC 4.1.1.47
   H+ + 2 Glyoxalate -> CO2 + Tartronate semialdehyde  (cytosol)
   Genes: NC_011144_1_2402756_2404294 or NC_011144_1_967256_965562

3. (R)-Glycerate:NAD+ oxidoreductase, EC 1.1.1.60
   H+ + Tartronate semialdehyde + NADH -> NAD + Glycerate  (cytosol)

4. ATP:(R)-glycerate 2-phosphotransferase, EC 2.7.1.165
   ATP + Glycerate -> H+ + ADP + 2-Phospho-D-glycerate  (cytosol)

5. (R)-Glycerate:NADP+ oxidoreductase, EC 1.1.1.60
   H+ + Tartronate semialdehyde + NADPH -> NADP + Glycerate  (cytosol)

6. Glycolate:(FAD) 2-oxidoreductase, EC 1.1.99.14
   H+ + FAD + Glycolate -> Glyoxalate + FADH2  (cytosol)
   Genes: NC_011144_1_3441906_3440689 and NC_011144_1_3444520_3443075

Genes: NC_011144_1_2402756_2404294, NC_011144_1_967256_965562, NC_011144_1_3441906_3440689, NC_011144_1_3444520_3443075

Subsystem: glycolate and glyoxylate degradation I